AGORA2 Staphylococcus aureus subsp aureus 21195: Reactions with no subsystem
Organism: Staphylococcus aureus subsp aureus 21195
13 reactions and 19 genes.

- ADP [cytosol] + 4 H+ [extracellular space] + phosphate [cytosol] => ATP [cytosol] + H2O [cytosol] + 3 H+ [cytosol]. ATP synthase (four protons for one ATP) (EC 3.6.3.14), encoded by unknown gene and SA21195_RS08325 and SA21195_RS08335 and unknown genes and SA21195_RS08330 and SA21195_RS08320 and SA21195_RS08315 and unknown gene.
- 2 H+ [cytosol] + 0.5 O2 [cytosol] + Ubiquinol-8 [cytosol] => H2O [cytosol] + 2 H+ [extracellular space] + Ubiquinone-8 [cytosol]. cytochrome oxidase bd (ubiquinol-8: 2 protons) (EC 1.10.3.14), encoded by 904728.3.2113.peg or 904728.3.2114.peg.
- Hydrogen [cytosol] + 2 H+ [cytosol] + Ubiquinone-8 [cytosol] => 2 H+ [extracellular space] + Ubiquinol-8 [cytosol]. hydrogenase (ubiquinone-8: 2 protons) (EC 1.12.99.6), encoded by unknown gene and SA21195_RS14615 and unknown genes.
- H+ + NADH + Ubiquinone-8 => NAD+ + Ubiquinol-8 in the cytosol. NADH dehydrogenase (ubiquinone-8 ) (EC 1.6.5.3), encoded by (SA21195_RS11620 or SA21195_RS11635) or SA21195_RS12405.
- 2 H+ [cytosol] + Nitrate [cytosol] + Ubiquinol-8 [cytosol] => H2O [cytosol] + 2 H+ [extracellular space] + Nitrite [cytosol] + Ubiquinone-8 [cytosol]. Nitrate reductase (Ubiquinol-8) (EC 1.7.99.4), encoded by 904728.3.1693_3.peg or 904728.3.1694_4.peg or 904728.3.1695_2.peg or 904728.3.1696_1.peg.
- 4 H+ [cytosol] + Menaquinol 8 [cytosol] + 0.5 O2 [cytosol] => H2O [cytosol] + 4 H+ [extracellular space] + Menaquinone 8 [cytosol]. Cytochrome oxidase, proton pump (Menaquinol) (EC 1.10.3.12), encoded by 904728.3.2139_12.peg or 904728.3.2140_11.peg or 904728.3.2141_9.peg or 904728.3.2142_10.peg.
- H+ + Menaquinone 8 + NADH => Menaquinol 8 + NAD+ in the cytosol. NADH dehydrogenase (menaquinone-8 & 0 protons) (EC 1.6.5.3), encoded by (SA21195_RS11620 or SA21195_RS11635) or SA21195_RS12405.
- 2 H+ [cytosol] + Menaquinol 8 [cytosol] + 0.5 O2 [cytosol] => H2O [cytosol] + 2 H+ [extracellular space] + Menaquinone 8 [cytosol]. cytochrome oxidase bd (menaquinol-8: 2 protons) (EC 1.10.3.12), encoded by 904728.3.2113.peg or 904728.3.2114.peg.
- 0.0079397 10-Formyltetrahydrofolate + 0.0079397 2-Demethylmenaquinone 8 + 0.0079397 5-Methyltetrahydrofolate + 0.0079397 acyl carrier protein + 0.0018061 Peptidoglycan polymer (n subunits) + 0.0079397 Adenosylcobalamin + 0.0018061 Anteisoheptadecanoyllipoteichoic acid (n=24), linked, unsubstituted + 0.0018061 Anteisoheptadecanoyllipoteichoic acid (n=24), linked, N-acetyl-D-glucosamine + 0.0018061 Anteisoheptadecanoyllipoteichoic acid (n=24), linked, D-alanine substituted + 0.0018061 Anteisoheptadecanoyllipoteichoic acid (n=24), linked, glucose substituted + 0.26756 L-alanine + 0.0079397 S-Adenosyl-L-methionine + 0.1934 L-arginine + 0.14833 L-asparagine + 0.14833 L-aspartate + 41.2914 ATP + 0.0079397 calcium(2+) + 0.0079397 Chloride + 0.0085871 cardiolipin (tetraoctadecanoyl, n-C18:0) + 0.0085871 cardiolipin (14-methyl-hexadecanoyl, anteiso-C17) + 0.0085871 cardiolipin (15-methyl-hexadecanoyl, iso-C17) + 0.0079397 CoA + 0.0079397 Co2+ + 0.026124 CTP + 0.0079397 Cu2+ + 0.056954 L-cysteine + 0.018062 dATP + 0.008816 dCTP + 0.008816 dGTP + DNA replication + 0.018062 dTTP + 0.0079397 FAD + 0.0079397 Fe2+ + 0.0079397 Fe3+ + 0.261 L-glutamine + 0.261 L-glutamate + 0.40933 Glycine + 0.0018061 glycerol teichoic acid (n=45), linked, unsubstituted + 0.0018061 glycerol teichoic acid (n=45), linked, D-ala substituted + 0.0018061 glycerol teichoic acid (n=45), linked, glucose substituted + 0.0079397 Reduced glutathione + 0.042403 GTP + 41.257 H+ + 0.081948 L-histidine + 0.0018061 Isoheptadecanoyllipoteichoic acid (n=24), linked, unsubstituted + 0.0018061 Isoheptadecanoyllipoteichoic acid (n=24), linked, N-acetyl-D-glucosamine + 0.0018061 Isoheptadecanoyllipoteichoic acid (n=24), linked, D-alanine substituted + 0.0018061 Isoheptadecanoyllipoteichoic acid (n=24), linked, glucose substituted + 0.27043 L-isoleucine + 0.0079397 potassium + 0.34746 L-leucine + 0.3237 L-lysine + 0.1135 L-methionine + 0.0079397 magnesium + 0.0079397 Mn2+ + 0.0079397 Menaquinone 8 + 0.0079397 NAD+ + 0.0079397 NADP+ + 0.0085871 phosphatidylethanolamine (dioctadecanoyl, n-C18:0) + 0.0085871 Phosphatidylethanolamine (14-methyl-hexadecanoyl, anteiso-C17) + 0.0085871 Phosphatidylethanolamine (15-methyl-hexadecanoyl, iso-C17) + 0.0085871 Phosphatidylglycerol (dioctadecanoyl, n-C18:0) + 0.0085871 Phosphatidylglycerol (14-methyl-hexadecanoyl, anteiso-C17) + 0.0085871 Phosphatidylglycerol (15-methyl-hexadecanoyl, iso-C17) + 0.17619 L-phenylalanine + 0.0079397 Protoheme + 0.16103 L-proline + Protein biosynthesis + 0.0079397 Putrescine + 0.0079397 Pyridoxal 5-phosphate + 0.0079397 Ubiquinone-8 + 0.0079397 Riboflavin + RNA transcription + 0.21675 L-serine + 0.0079397 Siroheme + 0.0079397 sulfate + 0.0079397 Spermidine + 0.0018061 Stearoyllipoteichoic acid (n=24), linked, unsubstituted + 0.0018061 Stearoyllipoteichoic acid (n=24), linked, N-acetyl-D-glucosamine + 0.0018061 Stearoyllipoteichoic acid (n=24), linked, D-alanine substituted + 0.0018061 Stearoyllipoteichoic acid (n=24), linked, glucose substituted + 0.0018061 minor teichoic acid (acetylgalactosamine glucose phosphate, n=30) + 0.001806 teichuronic acid (GlcA + GalNac, 45 repeating unit) + 0.0079397 5,6,7,8-Tetrahydrofolate + 0.0079397 Thiamine diphosphate + 0.18684 L-threonine + 0.054496 L-tryptophan + 0.11104 L-tyrosine + 0.0018061 Undecaprenyl diphosphate + 0.001806 UDP-D-glucuronate + 0.028225 UTP + 0.30772 L-valine + 0.0079397 Zinc => 0.0072242 Peptidoglycan polymer (n-1 subunits) + 41.257 ADP + 0.0079397 apoprotein + Produced biomass + 0.0079397 Cobinamide + 0.0079397 5,6-Dimethylbenzimidazole + 45.354 H2O + 41.2491 phosphate + 0.1849 Diphosphate in the cytosol. bio1, no gene assigned.
- 2 H+ [cytosol] + Menaquinol 8 [cytosol] + Nitrate [cytosol] => H2O [cytosol] + 2 H+ [extracellular space] + Menaquinone 8 [cytosol] + Nitrite [cytosol]. Nitrate reductase (Menaquinol-8) (EC 1.7.99.4), encoded by 904728.3.1693_3.peg or 904728.3.1694_4.peg or 904728.3.1695_2.peg or 904728.3.1696_1.peg.
- H+ + Menaquinol 8 + Trimethylamine N-oxide => H2O + Menaquinone 8 + trimethylamine in the cytosol. Trimethylamine N-oxide reductase (menaquinol 8) (EC 1.6.6.9), no gene assigned.
- 2-Demethylmenaquinone 8 + H+ + NADH => 2-Demethylmenaquinol 8 + NAD+ in the cytosol. NADH dehydrogenase (demethylmenaquinone-8 & 0 protons) (EC 1.6.5.3), encoded by (SA21195_RS11620 or SA21195_RS11635) or SA21195_RS12405.
- 2-Demethylmenaquinol 8 + H+ + Trimethylamine N-oxide => 2-Demethylmenaquinone 8 + H2O + trimethylamine in the cytosol. Trimethylamine N-oxide reductase (demethylmenaquinol 8) (EC 1.6.6.9), no gene assigned.